Cardiolipin Biosynthesis CL(20:2(11Z,14Z)/18:2(9Z,12Z)/20:5(5Z,8Z,11Z,14Z,17Z)/20:3(11Z,14Z,17Z)) (SMP0242623)

Organism: Homo sapiens
Category: Metabolite Pathway / Metabolic

Description:
Cardiolipin (CL) is an important component of the inner mitochondrial membrane where it constitutes about 20% of the total lipid composition. It is essential for the optimal function of numerous enzymes that are involved in mitochondrial energy metabolism (Wikipedia). Cardiolipin biosynthesis occurs mainly in the mitochondria, but there also exists an alternative synthesis route for CDP-diacylglycerol that takes place in the endoplasmic reticulum. This second route may supplement this pathway. All membrane-localized enzymes are coloured dark green in the image. First, dihydroxyacetone phosphate (or glycerone phosphate) from glycolysis is used by the cytosolic enzyme glycerol-3-phosphate dehydrogenase [NAD(+)] to synthesize sn-glycerol 3-phosphate. Second, the mitochondrial outer membrane enzyme glycerol-3-phosphate acyltransferase esterifies an acyl-group to the sn-1 position of sn-glycerol 3-phosphate to form 1-acyl-sn-glycerol 3-phosphate (lysophosphatidic acid or LPA). Third, the enzyme 1-acyl-sn-glycerol-3-phosphate acyltransferase converts LPA into phosphatidic acid (PA or 1,2-diacyl-sn-glycerol 3-phosphate) by esterifying an acyl-group to the sn-2 position of the glycerol backbone. PA is then transferred to the inner mitochondrial membrane to continue cardiolipin synthesis. Fourth, magnesium-dependent phosphatidate cytidylyltransferase catalyzes the conversion of PA into CDP-diacylglycerol. Fifth, CDP-diacylglycerol--glycerol-3-phosphate 3-phosphatidyltransferase synthesizes phosphatidylglycerophosphate (PGP). Sixth, phosphatidylglycerophosphatase and protein-tyrosine phosphatase dephosphorylates PGP to form phosphatidylglycerol (PG). Last, cardiolipin synthase catalyzes the synthesis of cardiolipin by transferring a phosphatidyl group from a second CDP-diacylglycerol to PG. It requires a divalent metal cation cofactor.

Reactions among these elements:
1. Dihydroxyacetone phosphate + NADH => Glycerol 3-phosphate + NAD; catalyst: Glycerol-3-phosphate dehydrogenase [NAD(+)], cytoplasmic (GPD1)
2. Eicosadienoyl-CoA + Glycerol 3-phosphate => Coenzyme A + LysoPA(20:2(11Z,14Z)/0:0); catalyst: Glycerol-3-phosphate acyltransferase (GPAM)
3. LysoPA(20:2(11Z,14Z)/0:0) + Linoleoyl-CoA => PA(20:2(11Z,14Z)/18:2(9Z,12Z)) + Coenzyme A; catalyst: 1-Acyl-sn-glycerol-3-phosphate acyltransferase epsilon (AGPAT5)
4. Cytidine triphosphate + PA(20:2(11Z,14Z)/18:2(9Z,12Z)) => Pyrophosphate + CDP-DG(20:2(11Z,14Z)/18:2(9Z,12Z)); catalyst: Phosphatidate cytidylyltransferase 2 (CDS2)
5. CDP-DG(20:2(11Z,14Z)/18:2(9Z,12Z)) + Glycerol 3-phosphate => PGP(20:2(11Z,14Z)/18:2(9Z,12Z)) + Cytidine monophosphate; catalyst: CDP-diacylglycerol--glycerol-3-phosphate 3-phosphatidyltransferase, mitochondrial (PGS1)

Proteins:
Glycerol-3-phosphate dehydrogenase [NAD(+)], cytoplasmic (GPD1, P21695); 1-Acyl-sn-glycerol-3-phosphate acyltransferase epsilon (AGPAT5, Q9NUQ2); Phosphatidate cytidylyltransferase 2 (CDS2, O95674); CDP-diacylglycerol--glycerol-3-phosphate 3-phosphatidyltransferase, mitochondrial (PGS1, Q32NB8); Phosphatidylglycerophosphatase and protein-tyrosine phosphatase 1 (PTPMT1, Q8WUK0); Cardiolipin synthase (CRLS1, Q9UJA2); Glycerol-3-phosphate acyltransferase

Genes in the diagram:
GPAM

Metabolites:
CDP-DG(20:2(11Z,14Z)/18:2(9Z,12Z)); Coenzyme A; Cytidine monophosphate; Cytidine triphosphate; Dihydroxyacetone phosphate; Eicosadienoyl-CoA; Glycerol 3-phosphate; Hydrogen Ion; Linoleoyl-CoA; LysoPA(20:2(11Z,14Z)/0:0); NAD; NADH; PA(20:2(11Z,14Z)/18:2(9Z,12Z)); PG(16:0/16:0); PGP(20:2(11Z,14Z)/18:2(9Z,12Z)); Phosphate; Pyrophosphate; Water

References:
PMID 16678169, PMID 21173190, PMID 22409430, PMID 18238778, PMID 16460752, PMID 24549054, PMID 7772607, PMID 14702039, PMID 17974005